418136.12 (emmamglass/PATHGENN): Chlorocyclohexane and chlorobenzene degradation
Organism: Francisella tularensis subsp. tularensis WY96-3418
10 reactions and 4 genes.
The model file names no subsystems; reactions are grouped by the subsystem or pathway that their identifiers have in BiGG, VMH, KEGG or MetaCyc, so a group may be only a fragment of its pathway.
Identifiers like dia:Dtpsy_1592 are KEGG genes, often of other species, which seem to stand in for this genome's matching genes.

- 1,3,4,6-Tetrachloro-1,4-cyclohexadiene + H2O <-> H+ + Cl- + 2,4,5-Trichloro-2,5-cyclohexadiene-1-ol in the cytosol. 1,3,4,6-Tetrachloro-1,4-cyclohexadiene chlorohydrolase (EC 3.8.1.5), encoded by dia:Dtpsy_1592.
- 2,4,5-Trichloro-2,5-cyclohexadiene-1-ol + H2O <-> Cl- + 2,5-Dichloro-2,5-cyclohexadiene-1,4-diol + H+ in the cytosol. LINB2-RXN (EC 3.8.1.5), encoded by dia:Dtpsy_1592.
- beta-BHC + H2O <-> beta-2,3,4,5,6-Pentachlorocyclohexanol + H+ + Cl- in the cytosol. beta-hexachlorocyclohexane halidohydrolase (EC 3.8.1.5), encoded by dia:Dtpsy_1592.
- H2O + beta-2,3,4,5,6-Pentachlorocyclohexanol <-> beta-2,3,5,6-Tetrachloro-1,4-cyclohexanediol + H+ + Cl- in the cytosol. beta-2,3,4,5,6-Pentachlorocyclohexanol halidohydrolase (EC 3.8.1.5), encoded by dia:Dtpsy_1592.
- 3-Chloro-cis,cis-muconate + H+ <-> Protoanemonin + CO2 + Cl- in the cytosol. rxn03691 (EC 5.5.1.1), encoded by ccn:H924_10110.
- H2O + Protoanemonin <-> cis-Acetylacrylate + H+ in the cytosol. Protoanemonin lactonohydrolase (EC 3.1.1.45), encoded by srub:C2R22_03425 or xba:C7S18_18470.
- trans-4-Carboxymethylenebut-2-en-4-olide + H2O <-> Maleylacetate + H+ in the cytosol. 4-carboxymethylenebut-2-en-4-olide lactonohydrolase (EC 3.1.1.45), encoded by srub:C2R22_03425 or xba:C7S18_18470.
- 4-Carboxymethylenebut-2-en-4-olide + H2O <-> H+ + Maleylacetate in the cytosol. 4-Carboxymethylenebut-2-en-4-olide lactonohydrolase (EC 3.1.1.45), encoded by srub:C2R22_03425 or xba:C7S18_18470.
- 2,5-Dichloro-carboxymethylenebut-2-en-4-olide + H2O -> 2,5-Dichloro-4-oxohex-2-enedioate + H+ in the cytosol. 4-carboxymethylenebut-2-en-4-olide lactonohydrolase (EC 3.1.1.45), encoded by srub:C2R22_03425 or xba:C7S18_18470.
- 2,3,5-Trichlorodienelactone + H2O -> 2,3,5-Trichloromaleylacetate + H+ in the cytosol. 2,3,5-trichlorodienelactone lactonohydrolase (EC 3.1.1.45), encoded by srub:C2R22_03425 or xba:C7S18_18470.